Path2Models BMID000000141414: Cysteine and methionine metabolism
Organism: Legionella pneumophila serogroup 1 (strain 2300/99 Alcoy)
21 reactions and 23 genes.
The model assigns no subsystems; reactions are grouped by the KEGG pathway of their KEGG reaction, so a group may be only a fragment of its pathway. Arrows are two-way because the pipeline did not curate directions.

reaction | equation | compartment | EC | gene rule | PMID
ATP:L-aspartate 4-phosphotransferase | ATP + L-aspartate(1-) ⇌ 4-phosphonato-L-aspartic acid(2-) + ADP | intracellular | 2.7.2.4 | lpa_02617 or MetaCyc_GHRR_1933_MONOMER | -
L-Aspartate-4-semialdehyde:NADP+ oxidoreductase (phosphorylating) | H(+) + 4-phosphonato-L-aspartic acid(2-) + NADPH ⇌ L-aspartate 4-semialdehyde + NADP(+) + phosphate | intracellular | 1.2.1.11 | lpa_03300 or MetaCyc_GHRR_2435_MONOMER | -
L-homoserine:NADP+ oxidoreductase | H(+) + L-aspartate 4-semialdehyde + NADPH ⇌ L-homoserine zwitterion + NADP(+) | intracellular | 1.1.1.3 | MetaCyc_GHRR_1933_MONOMER | -
L-cystathionine L-homocysteine-lyase (deaminating; pyruvate-forming) | H2O + L-cystathionine dizwitterion ⇌ homocysteine zwitterion + NH4(+) + pyruvate | intracellular | 4.4.1.8 | lpa_01344 or MetaCyc_GHRR_992_MONOMER | -
S-Adenosyl-L-homocysteine hydrolase | S-adenosyl-L-homocysteine + H2O ⇌ homocysteine zwitterion + adenosine | intracellular | 3.3.1.1 | lpa_02950 or lpa_03113 or MetaCyc_GHRR_2174_MONOMER or MetaCyc_GHRR_2296_MONOMER | -
5-Methyltetrahydrofolate:L-homocysteine S-methyltransferase | L-methionine zwitterion + (6S)-5,6,7,8-tetrahydrofolate ⇌ homocysteine zwitterion + 5-methyltetrahydrofolate(2-) | intracellular | 2.1.1.13, 2.1.1.14 | - | -
L-Cystine L-Cysteine-lyase (deaminating) | H2O + L-cystine zwitterion ⇌ NH4(+) + pyruvate + 3-disulfanyl-L-alanine zwitterion | intracellular | 4.4.1.1, 4.4.1.8 | lpa_01344 | -
L-Cysteine hydrogen-sulfide-lyase (deaminating; pyruvate-forming) | H2O + L-cysteine zwitterion ⇌ H(+) + NH4(+) + pyruvate + hydrogen sulfide | intracellular | 4.1.99.1, 4.4.1.1, 4.4.1.8 | lpa_01344 | -
O3-acetyl-L-serine:hydrogen-sulfide 2-amino-2-carboxyethyltransferase | acetate + L-cysteine zwitterion ⇌ O-acetyl-L-serine zwitterion + hydrogen sulfide | intracellular | 2.5.1.47, 2.5.1.49, 2.5.1.65, 4.2.99.8 | lpa_04326 or MetaCyc_GHRR_3186_MONOMER | -
acetyl-CoA:L-serine O-acetyltransferase | CoA + O-acetyl-L-serine zwitterion ⇌ acetyl-CoA(4-) + L-serine | intracellular | 2.3.1.30 | MetaCyc_GHRR_863_MONOMER | -
L-Serine hydro-lyase | 2-aminoacrylic acid + H2O ⇌ L-serine | intracellular | 4.3.1.17 | lpa_01207 | -
O3-Acetyl-L-serine acetate-lyase (adding hydrogen sulfide) | H(+) + S-sulfo-L-cysteine + acetate ⇌ trioxidosulfanidosulfate(1-) + O-acetyl-L-serine zwitterion | intracellular | 2.5.1.47, 2.5.1.48 | MetaCyc_GHRR_3186_MONOMER | -
L-cysteate:2-oxoglutarate aminotransferase | 2-oxoglutarate + L-cysteate(1-) ⇌ 3-sulfonatopyruvate(2-) + L-glutamate | intracellular | 2.6.1.1 | lpa_00114 or MetaCyc_GHRR_1565_MONOMER or MetaCyc_GHRR_2720_MONOMER or MetaCyc_GHRR_88_MONOMER | -
3-sulfino-L-alanine:2-oxoglutarate aminotransferase | 2-oxoglutarate + 3-sulfino-L-alanine ⇌ 3-sulfinyl-pyruvate + L-glutamate | intracellular | 2.6.1.-, 2.6.1.1 | lpa_00114 | -
L-Cysteine:2-oxoglutarate aminotransferase | 2-oxoglutarate + L-cysteine zwitterion ⇌ 3-mercaptopyruvate + L-glutamate | intracellular | 2.6.1.1, 2.6.1.3 | lpa_00114 | -
L-cysteine:2-oxoglutarate aminotransferase | 2-oxoglutarate + L-cysteine zwitterion ⇌ 3-mercaptopyruvate + glutamate(1-) | intracellular | 2.6.1.1 | lpa_00114 | -
S-adenosylmethioninamine:spermidine 3-aminopropyltransferase | H(+) + 5'-S-methyl-5'-thioadenosine + spermine(4+) ⇌ spermidine(3+) + S-adenosylmethioninaminium | intracellular | 2.5.1.16, 2.5.1.22 | - | -
S-adenosylmethioninamine:putrescine 3-aminopropyltransferase | H(+) + spermidine(3+) + 5'-S-methyl-5'-thioadenosine ⇌ putrescine + S-adenosylmethioninaminium | intracellular | 2.5.1.16 | MetaCyc_GHRR_798_MONOMER | -
S-adenosyl-L-methionine carboxy-lyase [(5-deoxy-5-adenosyl)(3-aminopropyl)methylsulfonium-forming] | H(+) + S-adenosyl-L-methionine ⇌ CO(2) + S-adenosylmethioninaminium | intracellular | 4.1.1.50 | - | -
N-Formyl-L-methionine amidohydrolase | H2O + N-formyl-L-methioninate ⇌ formate + L-methionine zwitterion | intracellular | 3.5.1.31 | MetaCyc_GHRR_721_MONOMER or MetaCyc_GHRR_1207_MONOMER | -
ATP:L-methionine S-adenosyltransferase | H2O + ATP + L-methionine zwitterion ⇌ diphosphate(3-) + S-adenosyl-L-methionine + phosphate | intracellular | 2.5.1.6 | lpa_02952 or MetaCyc_GHRR_2175_MONOMER | -

Genes: lpa_02617, MetaCyc_GHRR_1933_MONOMER, lpa_03300, MetaCyc_GHRR_2435_MONOMER, lpa_01344, MetaCyc_GHRR_992_MONOMER, lpa_02952, MetaCyc_GHRR_2175_MONOMER, lpa_02950, lpa_03113, MetaCyc_GHRR_2174_MONOMER, MetaCyc_GHRR_2296_MONOMER, lpa_04326, MetaCyc_GHRR_3186_MONOMER, lpa_01207, lpa_00114, MetaCyc_GHRR_1565_MONOMER, MetaCyc_GHRR_2720_MONOMER, MetaCyc_GHRR_88_MONOMER, MetaCyc_GHRR_863_MONOMER, MetaCyc_GHRR_798_MONOMER, MetaCyc_GHRR_721_MONOMER, MetaCyc_GHRR_1207_MONOMER